L-arginine biosynthesis II (acetyl cycle) in an organism or community that the file does not name
Subsystem of BP (cumbof/muODE), a genome-scale metabolic model of an organism or community that the file does not name. It holds 10 reactions and 9 genes.

1. hydrogen-carbonate:L-glutamine amido-ligase (ADP-forming, carbamate-phosphorylating) (rxn00414_c0), EC 6.3.5.5
   H2O + 2 ATP + L-Glutamine + H2CO3 => 2 H+ + 2 ADP + Phosphate + L-Glutamate + Carbamoylphosphate  (cytosol)
   Genes: ABXX02000001_1_31 and ABXX02000001_1_32
   KEGG R00575; MetaNetX MNXR96485

2. Acetyl-CoA:L-glutamate N-acetyltransferase (rxn00192_c0), EC 2.3.1.1
   L-Glutamate + Acetyl-CoA => H+ + CoA + N-Acetyl-L-glutamate  (cytosol)
   Genes: ABXX02000003_1_358 or ABXX02000003_1_364
   KEGG R00259; MetaNetX MNXR95259

3. ATP:N-acetyl-L-glutamate 5-phosphotransferase (rxn01917_c0), EC 2.7.2.8
   ATP + N-Acetyl-L-glutamate <=> ADP + n-acetylglutamyl-phosphate  (cytosol)
   Genes: ABXX02000003_1_363
   KEGG R02649; MetaNetX MNXR95256

4. N-acetyl-L-glutamate-5-semialdehyde:NADP+ 5-oxidoreductase (phosphrylating) (rxn02465_c0), EC 1.2.1.38
   Phosphate + NADP + 2-Acetamido-5-oxopentanoate <=> H+ + NADPH + n-acetylglutamyl-phosphate  (cytosol)
   Genes: ABXX02000003_1_365
   KEGG R03443; MetaNetX MNXR95530

5. N2-Acetyl-L-ornithine:L-glutamate N-acetyltransferase (rxn01636_c0), EC 2.3.1.35
   L-Glutamate + N-Acetylornithine => N-Acetyl-L-glutamate + Ornithine  (cytosol)
   Genes: ABXX02000003_1_364
   KEGG R02282; MetaNetX MNXR102221

6. Carbamoyl-phosphate:L-ornithine carbamoyltransferase (rxn01019_c0), EC 2.1.3.3
   Carbamoylphosphate + Ornithine => H+ + Phosphate + Citrulline  (cytosol)
   Genes: ABXX02000003_1_361
   KEGG R01398; MetaNetX MNXR102137

7. L-Citrulline:L-aspartate ligase (AMP-forming) (rxn01434_c0), EC 6.3.4.5
   ATP + L-Aspartate + Citrulline => 2 H+ + AMP + PPi + L-Argininosuccinate  (cytosol)
   Genes: ABXX02000003_1_359
   MetaNetX MNXR95949

8. 2-(Nomega-L-arginino)succinate arginine-lyase (fumarate-forming) (rxn00802_c0), EC 4.3.2.1
   L-Argininosuccinate <=> Fumarate + L-Arginine  (cytosol)
   Genes: ABXX02000003_1_358
   MetaNetX MNXR95948

9. N2-Acetyl-L-ornithine:2-oxoglutarate aminotransferase (rxn01637_c0), EC 2.6.1.11
   2-Oxoglutarate + N-Acetylornithine <=> L-Glutamate + 2-Acetamido-5-oxopentanoate  (cytosol)
   Genes: ABXX02000003_1_362
   KEGG R02283; MetaNetX MNXR95388

10. rxn07456 (rxn07456_c0), EC 6.3.5.5
   2 ATP + NH3 + H2CO3 => 2 H+ + 2 ADP + Phosphate + Carbamoylphosphate  (cytosol)
   Genes: ABXX02000001_1_31 and ABXX02000001_1_32
   KEGG R07641; MetaNetX MNXR96486